# Microbial metabolism in diverse environments - Gemmata obscuriglobus (part 1 of 2)
KEGG pathway gog01120
Organism: Gemmata obscuriglobus (Prokaryotes > Bacteria > Planctomycetota > Gemmata)
The steps and any description are KEGG's general ones. This genome's genes are matched to them by orthology.
Class: Pathway map

[Pentose phosphate pathway (Pentose phosphate cycle) (module M00004, complete in this genome)]
Step 1: beta-D-Glucose 6-phosphate <=> D-Glucono-1,5-lactone 6-phosphate. beta-D-Glucose 6-phosphate + NADP+ <=> D-Glucono-1,5-lactone 6-phosphate + NADPH + H+ (R02736, EC 1.1.1.363, 1.1.1.49). Catalysed by glucose-6-phosphate 1-dehydrogenase: zwf (C1280_03050). Alternatively: beta-D-Glucose 6-phosphate + NAD+ <=> D-Glucono-1,5-lactone 6-phosphate + NADH + H+ (R10907, EC 1.1.1.363). Catalysed by glucose-6-phosphate 1-dehydrogenase: zwf.
Step 2: D-Glucono-1,5-lactone 6-phosphate <=> 6-Phospho-D-gluconate. D-Glucono-1,5-lactone 6-phosphate + H2O <=> 6-Phospho-D-gluconate (R02035, EC 3.1.1.31). Catalysed by 6-phosphogluconolactonase: C1280_11200, C1280_21120.
Step 3: 6-Phospho-D-gluconate <=> D-Ribulose 5-phosphate. 6-Phospho-D-gluconate + NADP+ <=> D-Ribulose 5-phosphate + CO2 + NADPH + H+ (R01528, EC 1.1.1.44). Catalysed by 6-phosphogluconate dehydrogenase: C1280_36810. Alternatively: 6-Phospho-D-gluconate + NAD+ <=> D-Ribulose 5-phosphate + CO2 + NADH + H+ (R10221, EC 1.1.1.343). Catalysed by 6-phosphogluconate dehydrogenase: C1280_36810.
Step 4: D-Ribulose 5-phosphate <=> D-Xylulose 5-phosphate (R01529, EC 5.1.3.1). Catalysed by ribulose-phosphate 3-epimerase: rpe (C1280_21060).
Step 5: From the product of step 3: D-Ribulose 5-phosphate <=> D-Ribose 5-phosphate. D-Ribose 5-phosphate <=> D-Ribulose 5-phosphate (R01056, EC 5.3.1.6). Catalysed by ribose 5-phosphate isomerase A: C1280_15815; ribose 5-phosphate isomerase B: rpiB (C1280_23960).
Step 6: D-Ribose 5-phosphate + D-Xylulose 5-phosphate <=> Sedoheptulose 7-phosphate + D-Glyceraldehyde 3-phosphate. Sedoheptulose 7-phosphate + D-Glyceraldehyde 3-phosphate <=> D-Ribose 5-phosphate + D-Xylulose 5-phosphate (R01641, EC 2.2.1.1). Catalysed by transketolase: tkt (C1280_32235).
Step 7: Sedoheptulose 7-phosphate + D-Glyceraldehyde 3-phosphate <=> D-Erythrose 4-phosphate + D-Fructose 6-phosphate (R08575, EC 2.2.1.2). Catalysed by transaldolase: C1280_17625, C1280_19470.
Step 8: D-Erythrose 4-phosphate + D-Xylulose 5-phosphate <=> D-Fructose 6-phosphate + D-Glyceraldehyde 3-phosphate. D-Fructose 6-phosphate + D-Glyceraldehyde 3-phosphate <=> D-Erythrose 4-phosphate + D-Xylulose 5-phosphate (R01067, EC 2.2.1.1). Catalysed by transketolase: tkt.
Step 9: D-Fructose 6-phosphate <=> alpha-D-Glucose 6-phosphate. alpha-D-Glucose 6-phosphate <=> D-Fructose 6-phosphate (R13199, EC 5.3.1.9). Catalysed by glucose-6-phosphate isomerase: C1280_15515, C1280_36655.
Step 10: alpha-D-Glucose 6-phosphate <=> beta-D-Glucose 6-phosphate (R02739, EC 5.3.1.9). Catalysed by glucose-6-phosphate isomerase: C1280_15515, C1280_36655.

[Methylcitrate cycle (module M00982, complete in this genome)]
Step 1: Oxaloacetate + Propanoyl-CoA <=> 2-Methylcitrate. 2-Methylcitrate + CoA <=> Propanoyl-CoA + Oxaloacetate + H2O (R00931, EC 2.3.3.5). Catalysed by 2-methylcitrate synthase: C1280_00045, C1280_15255.
Step 2: 2-Methylcitrate <=> 2-Methyl-trans-aconitate. Reaction R11263. No gene is listed for this step.
Step 3: 2-Methyl-trans-aconitate <=> (Z)-But-2-ene-1,2,3-tricarboxylate. Reaction R11264. No gene is listed for this step.
- Alternative to steps 2-3: 2-Methylcitrate <=> (Z)-But-2-ene-1,2,3-tricarboxylate. 2-Methylcitrate <=> (Z)-But-2-ene-1,2,3-tricarboxylate + H2O (R04424, EC 4.2.1.79). Catalysed by 2-methylcitrate dehydratase: C1280_21300.
Step 4: (Z)-But-2-ene-1,2,3-tricarboxylate <=> (2S,3R)-3-Hydroxybutane-1,2,3-tricarboxylate. (2S,3R)-3-Hydroxybutane-1,2,3-tricarboxylate <=> (Z)-But-2-ene-1,2,3-tricarboxylate + H2O (R04425, EC 4.2.1.99). Catalysed by aconitate hydratase A / 2-methylisocitrate dehydratase: acnA (C1280_21965).
Step 5: (2S,3R)-3-Hydroxybutane-1,2,3-tricarboxylate <=> Succinate. (2S,3R)-3-Hydroxybutane-1,2,3-tricarboxylate <=> Pyruvate + Succinate (R00409, EC 4.1.3.30). Catalysed by methylisocitrate lyase: prpB (C1280_24665).
Step 6: Succinate <=> Fumarate. Quinone + Succinate <=> Hydroquinone + Fumarate (R02164, EC 1.3.5.1). Catalysed by succinate dehydrogenase flavoprotein subunit: sdhA (C1280_05985); succinate dehydrogenase iron-sulfur subunit: C1280_03465; succinate dehydrogenase cytochrome b subunit: C1280_05980.
Step 7: Fumarate <=> (S)-Malate. (S)-Malate <=> Fumarate + H2O (R01082, EC 4.2.1.2). Catalysed by fumarate hydratase, class II: fumC (C1280_21015).
Step 8: (S)-Malate <=> Oxaloacetate. (S)-Malate + NAD+ <=> Oxaloacetate + NADH + H+ (R00342, EC 1.1.1.37). Catalysed by malate dehydrogenase: C1280_12670.

[Assimilatory sulfate reduction, sulfate => H2S (module M00176, complete in this genome)]
Step 1: Sulfate <=> Adenylyl sulfate. ATP + Sulfate <=> Diphosphate + Adenylyl sulfate (R00529, EC 2.7.7.4). Catalysed by bifunctional enzyme CysN/CysC: C1280_03875; sulfate adenylyltransferase subunit 2: C1280_03865.
Step 2: Adenylyl sulfate <=> 3'-Phosphoadenylyl sulfate. ATP + Adenylyl sulfate <=> ADP + 3'-Phosphoadenylyl sulfate (R00509, EC 2.7.1.25). Catalysed by adenylylsulfate kinase: cysC (C1280_26620); bifunctional enzyme CysN/CysC: C1280_03875.
Step 3: 3'-Phosphoadenylyl sulfate <=> Sulfite. Thioredoxin + 3'-Phosphoadenylyl sulfate <=> Thioredoxin disulfide + Sulfite + Adenosine 3',5'-bisphosphate (R02021, EC 1.8.4.8). Catalysed by phosphoadenosine phosphosulfate reductase: C1280_21045.
Step 4: Sulfite <=> Hydrogen sulfide. Hydrogen sulfide + 6 Oxidized ferredoxin + 3 H2O <=> Sulfite + 6 Reduced ferredoxin + 6 H+ (R00859, EC 1.8.7.1). Catalysed by sulfite reductase (ferredoxin): C1280_04015.

[Assimilatory nitrate reduction, nitrate => ammonia (module M00531, complete in this genome)]
Step 1: Nitrate <=> Nitrite. Nitrite + Acceptor + H2O <=> Nitrate + Reduced acceptor (R00798, EC 1.7.99.-). Catalysed by assimilatory nitrate reductase catalytic subunit: C1280_15685.
Step 2: Nitrite <=> Ammonia. Ammonia + 3 NAD+ + 2 H2O <=> Nitrite + 3 NADH + 3 H+ (R00787, EC 1.7.1.4). Catalysed by nitrite reductase [NAD(P)H] small subunit: C1280_15690; nitrite reductase [NAD(P)H] large subunit: C1280_15680, C1280_15695. Alternatively: Ammonia + 3 NADP+ + 2 H2O <=> Nitrite + 3 NADPH + 3 H+ (R00789, EC 1.7.1.4). Catalysed by nitrite reductase [NAD(P)H] small subunit: C1280_15690; nitrite reductase [NAD(P)H] large subunit: C1280_15680, C1280_15695.

[Reductive citrate cycle (Arnon-Buchanan cycle) (module M00173, partly present)]
Step 1: Acetyl-CoA <=> Pyruvate. 2 Reduced ferredoxin + Acetyl-CoA + CO2 + 2 H+ <=> 2 Oxidized ferredoxin + Pyruvate + CoA (R01196, EC 1.2.7.11). Catalysed by 2-oxoglutarate/2-oxoacid ferredoxin oxidoreductase subunit alpha: C1280_29995; 2-oxoglutarate/2-oxoacid ferredoxin oxidoreductase subunit beta: C1280_29990.
Step 2: Pyruvate <=> Phosphoenolpyruvate. ATP + Pyruvate + Orthophosphate <=> AMP + Phosphoenolpyruvate + Diphosphate (R00206, EC 2.7.9.1). Catalysed by pyruvate, orthophosphate dikinase: C1280_02205.
Step 3: Phosphoenolpyruvate <=> Oxaloacetate. Orthophosphate + Oxaloacetate <=> H2O + Phosphoenolpyruvate + CO2 (R00345, EC 4.1.1.31). Catalysed by phosphoenolpyruvate carboxylase: C1280_01445.
- Alternative to steps 2-3: Pyruvate <=> Oxaloacetate. ATP + Pyruvate + HCO3- <=> ADP + Orthophosphate + Oxaloacetate (R00344, EC 6.4.1.1). Catalysed by pyruvate carboxylase: C1280_18935.
Step 4: Oxaloacetate <=> (S)-Malate. Reaction R00342 (C1280_12670), as in step 8 of module M00982.
Step 5: (S)-Malate <=> Fumarate. Reaction R01082 (fumC), as in step 7 of module M00982.
Step 6: Fumarate <=> Succinate. Reaction R02164 (sdhA, C1280_03465, C1280_05980), as in step 6 of module M00982.
Step 7: Succinate <=> Succinyl-CoA. ATP + Succinate + CoA <=> ADP + Orthophosphate + Succinyl-CoA (R00405, EC 6.2.1.5). Catalysed by succinyl-CoA synthetase alpha subunit: C1280_27990; succinyl-CoA synthetase beta subunit: C1280_27980.
Step 8: Succinyl-CoA <=> 2-Oxoglutarate. 2 Reduced ferredoxin + Succinyl-CoA + CO2 + 2 H+ <=> 2 Oxidized ferredoxin + 2-Oxoglutarate + CoA (R01197, EC 1.2.7.11, 1.2.7.3). Catalysed by 2-oxoglutarate/2-oxoacid ferredoxin oxidoreductase subunit alpha: C1280_29995; 2-oxoglutarate/2-oxoacid ferredoxin oxidoreductase subunit beta: C1280_29990.
Step 9: 2-Oxoglutarate <=> Isocitrate. Isocitrate + NADP+ <=> 2-Oxoglutarate + CO2 + NADPH + H+ (R00267, EC 1.1.1.42). Catalysed by isocitrate dehydrogenase: C1280_34515.
Step 10: Isocitrate <=> cis-Aconitate. Isocitrate <=> cis-Aconitate + H2O (R01900, EC 4.2.1.3). Catalysed by aconitate hydratase: acnA.
Step 11: cis-Aconitate <=> Citrate. Citrate <=> cis-Aconitate + H2O (R01325, EC 4.2.1.3). Catalysed by aconitate hydratase: acnA.
Step 12: Citrate <=> (3S)-Citryl-CoA. Reaction R01322. No gene is listed for this step.
Step 13: (3S)-Citryl-CoA <=> Oxaloacetate + Acetyl-CoA. Reaction R00354. No gene is listed for this step.

[Reductive pentose phosphate cycle (Calvin cycle) (module M00165, partly present)]
Step 1: CO2 + D-Ribulose 1,5-bisphosphate <=> 3-Phospho-D-glycerate. Reaction R00024. No gene is listed for this step.
Step 2: 3-Phospho-D-glycerate <=> 3-Phospho-D-glyceroyl phosphate. ATP + 3-Phospho-D-glycerate <=> ADP + 3-Phospho-D-glyceroyl phosphate (R01512, EC 2.7.2.3). Catalysed by phosphoglycerate kinase: pgk (C1280_12680).
Step 3: 3-Phospho-D-glyceroyl phosphate <=> D-Glyceraldehyde 3-phosphate. D-Glyceraldehyde 3-phosphate + Orthophosphate + NAD+ <=> 3-Phospho-D-glyceroyl phosphate + NADH + H+ (R01061, EC 1.2.1.12). Catalysed by glyceraldehyde 3-phosphate dehydrogenase (phosphorylating): gap (C1280_12675).
Step 4: D-Glyceraldehyde 3-phosphate <=> Glycerone phosphate (R01015, EC 5.3.1.1). Catalysed by triosephosphate isomerase (TIM): C1280_04150.
Step 5: D-Glyceraldehyde 3-phosphate + Glycerone phosphate <=> D-Fructose 1,6-bisphosphate. Reaction R01068. No gene is listed for this step.
Step 6: D-Fructose 1,6-bisphosphate <=> D-Fructose 6-phosphate. Reaction R00762. No gene is listed for this step.
Step 7: D-Fructose 6-phosphate + D-Glyceraldehyde 3-phosphate <=> D-Erythrose 4-phosphate + D-Xylulose 5-phosphate. Reaction R01067 (tkt), as in step 8 of module M00004.
Step 8: D-Erythrose 4-phosphate + Glycerone phosphate <=> Sedoheptulose 1,7-bisphosphate. Reaction R01829. No gene is listed for this step.
Step 9: From the product of step 7: D-Erythrose 4-phosphate + D-Fructose 6-phosphate <=> Sedoheptulose 7-phosphate + D-Glyceraldehyde 3-phosphate. Reaction R08575 (C1280_17625, C1280_19470), as in step 7 of module M00004.
Step 10: From the product of step 8: Sedoheptulose 1,7-bisphosphate <=> Sedoheptulose 7-phosphate. Reaction R01845. No gene is listed for this step.
Step 11: Sedoheptulose 7-phosphate + D-Glyceraldehyde 3-phosphate <=> D-Ribose 5-phosphate + D-Xylulose 5-phosphate. Reaction R01641 (tkt), as in step 6 of module M00004.
Step 12: D-Ribose 5-phosphate <=> D-Ribulose 5-phosphate. Reaction R01056 (C1280_15815, rpiB), as in step 5 of module M00004.
Step 13: From the product of step 11: D-Xylulose 5-phosphate <=> D-Ribulose 5-phosphate. Reaction R01529 (rpe), as in step 4 of module M00004.
Step 14: D-Ribulose 5-phosphate <=> D-Ribulose 1,5-bisphosphate. Reaction R01523. No gene is listed for this step.

[Formaldehyde assimilation, serine pathway (module M00346, partly present)]
Step 1: Glycine <=> L-Serine. 5,10-Methylenetetrahydrofolate + Glycine + H2O <=> Tetrahydrofolate + L-Serine (R00945, EC 2.1.2.1). Catalysed by glycine hydroxymethyltransferase: glyA (C1280_16255).
Step 2: L-Serine <=> Hydroxypyruvate. L-Serine + Glyoxylate <=> Hydroxypyruvate + Glycine (R00588, EC 2.6.1.45). Catalysed by alanine-glyoxylate transaminase / serine-glyoxylate transaminase / serine-pyruvate transaminase: C1280_14580.
Step 3: Hydroxypyruvate <=> D-Glycerate. D-Glycerate + NAD+ <=> Hydroxypyruvate + NADH + H+ (R01388, EC 1.1.1.26). Catalysed by glyoxylate reductase: C1280_30115.
Step 4: D-Glycerate <=> 2-Phospho-D-glycerate. D-Glycerate + ATP <=> 2-Phospho-D-glycerate + ADP (R08572, EC 2.7.1.165). Catalysed by glycerate 2-kinase: C1280_12975.
Step 5: 2-Phospho-D-glycerate <=> Phosphoenolpyruvate. 2-Phospho-D-glycerate <=> Phosphoenolpyruvate + H2O (R00658, EC 4.2.1.11). Catalysed by enolase 1/2/3: C1280_18550.
Step 6: Phosphoenolpyruvate <=> Oxaloacetate. Reaction R00345 (C1280_01445), as in step 3 of module M00173.
Step 7: Oxaloacetate <=> (S)-Malate. Reaction R00342 (C1280_12670), as in step 8 of module M00982.
Step 8: (S)-Malate <=> L-Malyl-CoA. Reaction R01256. No gene is listed for this step.
Step 9: L-Malyl-CoA <=> Glyoxylate. Reaction R00473. No gene is listed for this step.
Step 10: Glyoxylate <=> Glycine. Reaction R00588 (C1280_14580), as in step 2 of module M00346.

[Semi-phosphorylative Entner-Doudoroff pathway, gluconate => glycerate-3P (module M00308, partly present)]
Step 1: D-Gluconic acid <=> 2-Dehydro-3-deoxy-D-gluconate. Reaction R01538. No gene is listed for this step.
Step 2: 2-Dehydro-3-deoxy-D-gluconate <=> 2-Dehydro-3-deoxy-6-phospho-D-gluconate. ATP + 2-Dehydro-3-deoxy-D-gluconate <=> ADP + 2-Dehydro-3-deoxy-6-phospho-D-gluconate (R01541, EC 2.7.1.45). Catalysed by 2-dehydro-3-deoxygluconokinase: C1280_19795, C1280_33235.
Step 3: 2-Dehydro-3-deoxy-6-phospho-D-gluconate <=> D-Glyceraldehyde 3-phosphate + Pyruvate (R05605, EC 4.1.2.14). Catalysed by 2-dehydro-3-deoxyphosphogluconate aldolase / (4S)-4-hydroxy-2-oxoglutarate aldolase: C1280_19800.
Step 4: D-Glyceraldehyde 3-phosphate <=> 3-Phospho-D-glyceroyl phosphate. Reaction R01061 (gap), as in step 3 of module M00165.
Step 5: 3-Phospho-D-glyceroyl phosphate <=> 3-Phospho-D-glycerate. Reaction R01512 (pgk), as in step 2 of module M00165.

[Further reactions]
- Acetyl-CoA <=> Malonyl-CoA. ATP + Acetyl-CoA + HCO3- <=> ADP + Orthophosphate + Malonyl-CoA (R00742, EC 6.4.1.2). Catalysed by acetyl-CoA carboxylase, biotin carboxylase subunit: accC (C1280_37050); acetyl-CoA carboxylase carboxyl transferase subunit alpha: C1280_14475; acetyl-CoA carboxylase carboxyl transferase subunit beta: C1280_12685; acetyl-CoA carboxylase biotin carboxyl carrier protein: C1280_37055.
- Acetoacetyl-CoA <=> Acetyl-CoA. 2 Acetyl-CoA <=> CoA + Acetoacetyl-CoA (R00238, EC 2.3.1.9). Catalysed by acetyl-CoA C-acetyltransferase: C1280_04310.
- Catechol <=> 2-Hydroxymuconate semialdehyde. Catechol + Oxygen <=> 2-Hydroxymuconate semialdehyde (R00816, EC 1.13.11.2). Catalysed by catechol 2,3-dioxygenase: C1280_12355.
- 4-Methylcatechol <=> 2-Hydroxy-5-methyl-cis,cis-muconic semialdehyde. 4-Methylcatechol + Oxygen <=> 2-Hydroxy-5-methyl-cis,cis-muconic semialdehyde (R05295, EC 1.13.11.2). Catalysed by catechol 2,3-dioxygenase: C1280_12355.
- (R)-3-Hydroxybutanoyl-CoA <=> Crotonoyl-CoA. (R)-3-Hydroxybutanoyl-CoA <=> Crotonoyl-CoA + H2O (R03027, EC 4.2.1.55). Catalysed by 3-hydroxybutyryl-CoA dehydratase: C1280_25405.
- Oxaloacetate + Acetyl-CoA <=> Citrate. Citrate + CoA <=> Acetyl-CoA + H2O + Oxaloacetate (R00351, EC 2.3.3.1, 2.3.3.5). Catalysed by citrate synthase: C1280_00045; 2-methylcitrate synthase: C1280_00045, C1280_15255.
- Isocitrate <=> Oxalosuccinate. Isocitrate + NADP+ <=> Oxalosuccinate + NADPH + H+ (R01899, EC 1.1.1.42). Catalysed by isocitrate dehydrogenase: C1280_34515.
- Oxalosuccinate <=> 2-Oxoglutarate. Oxalosuccinate <=> 2-Oxoglutarate + CO2 (R00268, EC 1.1.1.42). Catalysed by isocitrate dehydrogenase: C1280_34515.
- 2-Oxoglutarate <=> L-Glutamate. L-Glutamate + NADP+ + H2O <=> 2-Oxoglutarate + Ammonia + NADPH + H+ (R00248, EC 1.4.1.13, 1.4.1.3). Catalysed by glutamate dehydrogenase (NAD(P)+): C1280_23500; glutamate synthase (NADPH) small chain: gltD (C1280_01435).
- 5-Oxopentanoate <=> Glutarate. 5-Oxopentanoate + NAD+ + H2O <=> Glutarate + NADH + H+ (R02401, EC 1.2.1.20). Catalysed by succinate-semialdehyde dehydrogenase / glutarate-semialdehyde dehydrogenase: gabD (C1280_13555).
- (S)-2-Hydroxyglutarate <=> 2-Oxoglutarate. (S)-2-Hydroxyglutarate + Quinone <=> 2-Oxoglutarate + Hydroquinone (R12217, EC 1.1.5.13). Catalysed by (S)-2-hydroxyglutarate dehydrogenase: C1280_23045.
- Phenylacetic acid <=> Phenylacetyl-CoA. ATP + Phenylacetic acid + CoA <=> AMP + Diphosphate + Phenylacetyl-CoA (R02539, EC 6.2.1.30). Catalysed by phenylacetate-CoA ligase: C1280_15375.
- CO2 <=> Formylmethanofuran. Formylmethanofuran + 2 Oxidized ferredoxin + H2O <=> Methanofuran + 2 Reduced ferredoxin + CO2 + 2 H+ (R03015, EC 1.2.7.12). Catalysed by formylmethanofuran dehydrogenase subunit A: C1280_18910; formylmethanofuran dehydrogenase subunit C: C1280_18535.
- Formylmethanofuran <=> 5-Formyl-5,6,7,8-tetrahydromethanopterin. Formylmethanofuran + 5,6,7,8-Tetrahydromethanopterin <=> Methanofuran + 5-Formyl-5,6,7,8-tetrahydromethanopterin (R03390, EC 2.3.1.101). Catalysed by formylmethanofuran--tetrahydromethanopterin N-formyltransferase: fhcD (C1280_03970), fhcD (C1280_18540).
- 5-Formyl-5,6,7,8-tetrahydromethanopterin <=> 5,10-Methenyltetrahydromethanopterin. 5,10-Methenyltetrahydromethanopterin + H2O <=> 5-Formyl-5,6,7,8-tetrahydromethanopterin + H+ (R03464, EC 3.5.4.27). Catalysed by methenyltetrahydromethanopterin cyclohydrolase: mch (C1280_06325).
- Acetate <=> Acetyl phosphate. ATP + Acetate <=> ADP + Acetyl phosphate (R00315, EC 2.7.2.1). Catalysed by acetate kinase: C1280_07480.
- Acetate <=> Acetyl-CoA. ATP + Acetate + CoA <=> AMP + Diphosphate + Acetyl-CoA (R00235, EC 6.2.1.1). Catalysed by acetyl-CoA synthetase: acs (C1280_09875).
- 10-Formyltetrahydrofolate <=> 5,10-Methenyltetrahydrofolate. 5,10-Methenyltetrahydrofolate + H2O <=> 10-Formyltetrahydrofolate + H+ (R01655, EC 3.5.4.9). Catalysed by methylenetetrahydrofolate dehydrogenase (NADP+) / methenyltetrahydrofolate cyclohydrolase: C1280_12590.
- 5,10-Methenyltetrahydrofolate <=> 5,10-Methylenetetrahydrofolate. 5,10-Methylenetetrahydrofolate + NADP+ <=> 5,10-Methenyltetrahydrofolate + NADPH (R01220, EC 1.5.1.5). Catalysed by methylenetetrahydrofolate/methylenetetrahydromethanopterin dehydrogenase (NADP+): C1280_25115; methylenetetrahydrofolate dehydrogenase (NADP+) / methenyltetrahydrofolate cyclohydrolase: C1280_12590.
- 5,10-Methylenetetrahydrofolate <=> 5-Methyltetrahydrofolate. 5-Methyltetrahydrofolate + NAD+ <=> 5,10-Methylenetetrahydrofolate + NADH + H+ (R07168, EC 1.5.1.54). Catalysed by methylenetetrahydrofolate reductase (NADH): metF (C1280_09155).
- (2R)-3-Sulfolactate <=> 3-Sulfopyruvate. (2R)-3-Sulfolactate + NAD+ <=> 3-Sulfopyruvate + NADH + H+ (R07136, EC 1.1.1.37). Catalysed by malate dehydrogenase: C1280_12670.
- L-Aspartate <=> 4-Phospho-L-aspartate. ATP + L-Aspartate <=> ADP + 4-Phospho-L-aspartate (R00480, EC 2.7.2.4). Catalysed by aspartate kinase: C1280_12920.
- 4-Phospho-L-aspartate <=> L-Aspartate 4-semialdehyde. L-Aspartate 4-semialdehyde + Orthophosphate + NADP+ <=> 4-Phospho-L-aspartate + NADPH + H+ (R02291, EC 1.2.1.11). Catalysed by aspartate-semialdehyde dehydrogenase: C1280_00910.
- D-Galacturonate <=> D-Tagaturonate (R01983, EC 5.3.1.12). Catalysed by glucuronate isomerase: C1280_20010.
- D-Fructose 6-phosphate <=> D-Fructose 1,6-bisphosphate. ATP + D-Fructose 6-phosphate <=> ADP + D-Fructose 1,6-bisphosphate (R00756, EC 2.7.1.11). Catalysed by 6-phosphofructokinase 1: C1280_01450; ATP-dependent phosphofructokinase / diphosphate-dependent phosphofructokinase: C1280_21520.
- D-Galacturonate <=> L-Galactonate. L-Galactonate + NADP+ <=> D-Galacturonate + NADPH + H+ (R07676, EC 1.1.1.-). Catalysed by D-galacturonate reductase: C1280_14470.
- Acetaldehyde <=> Acetate. Acetaldehyde + NAD+ + H2O <=> Acetate + NADH + H+ (R00710, EC 1.2.1.3). Catalysed by aldehyde dehydrogenase (NAD+): C1280_25950, C1280_35565.
- Glycolate <=> Glyoxylate. Glycolate + Oxygen <=> Glyoxylate + Hydrogen peroxide (R00475, EC 1.1.3.15). Catalysed by glycolate dehydrogenase FAD-linked subunit: C1280_19540; glycolate dehydrogenase FAD-binding subunit: C1280_23085; glycolate dehydrogenase iron-sulfur subunit: C1280_23090.
- Glycolate <=> Glyoxylate. Glycolate + Acceptor <=> Glyoxylate + Reduced acceptor (R00476, EC 1.1.99.14). Catalysed by glycolate dehydrogenase FAD-linked subunit: C1280_19540; glycolate dehydrogenase FAD-binding subunit: C1280_23085; glycolate dehydrogenase iron-sulfur subunit: C1280_23090.
